# DNA replication - Streptococcus sp. KHUD_010
KEGG pathway stkh03030
Organism: Streptococcus sp. KHUD_010 (Prokaryotes > Bacteria > Bacilli > Streptococcus)
Genes are placed on KEGG's reference pathway by orthology. The organism may not use every step.
Only part of this genome's gene assignments is listed here.
Class: Genetic Information Processing > Replication and repair

## Genes
- dnaN (ABKA15_09330): DNA polymerase III subunit beta [K02338; EC 2.7.7.7]
